A KEGG organism pathway
Organism: Mycobacterium tuberculosis variant bovis BCG Pasteur 1173P2 (Prokaryotes > Bacteria > Actinomycetota > Mycobacterium)
The steps and any description are KEGG's general ones. This genome's genes are matched to them by orthology.

## Reaction sequence 1
Step 1: Propanoyl-CoA => (S)-Methylmalonyl-CoA. ATP + Propanoyl-CoA + HCO3- <=> ADP + Orthophosphate + (S)-Methylmalonyl-CoA (R01859, EC 6.4.1.3). Catalysed by acetyl-CoA/propionyl-CoA/long-chain acyl-CoA carboxylase, biotin carboxylase, biotin carboxyl carrier protein: accA3 (BCG_3314); acetyl-CoA/propionyl-CoA carboxylase carboxyl transferase subunit: accD6 (BCG_2264); propionyl-CoA/long-chain acyl-CoA carboxylase carboxyl transferase subunit: accD5 (BCG_3309); acyl-CoA carboxylase epsilon subunit: BCG_3310.
Step 2: (S)-Methylmalonyl-CoA <=> (R)-Methylmalonyl-CoA. (R)-Methylmalonyl-CoA <=> (S)-Methylmalonyl-CoA (R02765, EC 5.1.99.1). Catalysed by methylmalonyl-CoA/ethylmalonyl-CoA epimerase: BCG_1384c.
Step 3: (R)-Methylmalonyl-CoA <=> Succinyl-CoA (R00833, EC 5.4.99.2). Catalysed by methylmalonyl-CoA mutase: mutA (BCG_1555), mutB (BCG_1556).

## Further reactions
Propenoyl-CoA <=> 3-Hydroxypropionyl-CoA. 3-Hydroxypropionyl-CoA <=> Propenoyl-CoA + H2O (R03045, EC 4.2.1.17). Catalysed by enoyl-CoA hydratase: echA8 (BCG_1128c), echA12 (BCG_1533), echA14 (BCG_2504), echA17 (BCG_3063c); 3-hydroxyacyl-CoA dehydrogenase / enoyl-CoA hydratase / 3-hydroxybutyryl-CoA epimerase: fadB (BCG_0912).
3-Oxopropanoate => Acetyl-CoA. 3-Oxopropanoate + CoA + NAD+ <=> Acetyl-CoA + CO2 + NADH + H+ (R00705, EC 1.2.1.18, 1.2.1.27). Catalysed by malonate-semialdehyde dehydrogenase (acetylating) / methylmalonate-semialdehyde dehydrogenase: mmsA (BCG_0804c).
3-Oxopropanoate => Acetyl-CoA. 3-Oxopropanoate + CoA + NADP+ <=> Acetyl-CoA + CO2 + NADPH + H+ (R00706, EC 1.2.1.18). Catalysed by malonate-semialdehyde dehydrogenase (acetylating) / methylmalonate-semialdehyde dehydrogenase: mmsA.
Oxaloacetate + Propanoyl-CoA <=> 2-Methylcitrate. 2-Methylcitrate + CoA <=> Propanoyl-CoA + Oxaloacetate + H2O (R00931, EC 2.3.3.5). Catalysed by 2-methylcitrate synthase: gltA1 (BCG_1192).
2-Methylcitrate => (Z)-But-2-ene-1,2,3-tricarboxylate. 2-Methylcitrate <=> (Z)-But-2-ene-1,2,3-tricarboxylate + H2O (R04424, EC 4.2.1.79). Catalysed by 2-methylcitrate dehydratase: BCG_1191.
(Z)-But-2-ene-1,2,3-tricarboxylate <=> (2S,3R)-3-Hydroxybutane-1,2,3-tricarboxylate. (2S,3R)-3-Hydroxybutane-1,2,3-tricarboxylate <=> (Z)-But-2-ene-1,2,3-tricarboxylate + H2O (R04425, EC 4.2.1.99). Catalysed by aconitate hydratase A / 2-methylisocitrate dehydratase: acn (BCG_1537c).
(2S,3R)-3-Hydroxybutane-1,2,3-tricarboxylate <=> Succinate. (2S,3R)-3-Hydroxybutane-1,2,3-tricarboxylate <=> Pyruvate + Succinate (R00409, EC 4.1.3.30). Catalysed by isocitrate/methylisocitrate lyase: icl (BCG_0507), aceA (BCG_1954).
Propanoyl-CoA <=> Propionyladenylate. Propionyladenylate + CoA <=> AMP + Propanoyl-CoA (R00926, EC 6.2.1.1). Catalysed by acetyl-CoA synthetase: acs (BCG_3725).
Propionyladenylate <=> Propanoate. ATP + Propanoate <=> Diphosphate + Propionyladenylate (R01354, EC 6.2.1.1). Catalysed by acetyl-CoA synthetase: acs.
Propanoyl phosphate <=> Propanoyl-CoA. Propanoyl-CoA + Orthophosphate <=> Propanoyl phosphate + CoA (R00921, EC 2.3.1.8). Catalysed by phosphate acetyltransferase: pta (BCG_0447).
Thiamin diphosphate + 2-Oxobutanoate => 2-(alpha-Hydroxypropyl)thiamine diphosphate. 2-Oxobutanoate + Thiamin diphosphate <=> 2-(alpha-Hydroxypropyl)thiamine diphosphate + CO2 (R10996, EC 1.2.4.4). Catalysed by 2-oxoisovalerate dehydrogenase E1 component subunit alpha: pdhA (BCG_2517c); 2-oxoisovalerate dehydrogenase E1 component subunit beta: pdhB (BCG_2516c).
2-(alpha-Hydroxypropyl)thiamine diphosphate + Enzyme N6-(lipoyl)lysine <=> Enzyme N6-(S-propyldihydrolipoyl)lysine + Thiamin diphosphate (R10997, EC 1.2.4.4). Catalysed by 2-oxoisovalerate dehydrogenase E1 component subunit alpha: pdhA; 2-oxoisovalerate dehydrogenase E1 component subunit beta: pdhB.
Enzyme N6-(S-propyldihydrolipoyl)lysine => Enzyme N6-(dihydrolipoyl)lysine + Propanoyl-CoA. Propanoyl-CoA + Enzyme N6-(dihydrolipoyl)lysine <=> CoA + Enzyme N6-(S-propyldihydrolipoyl)lysine (R10998, EC 2.3.1.168). Catalysed by 2-oxoisovalerate dehydrogenase E2 component (dihydrolipoyl transacylase): pdhC (BCG_2515c).
Enzyme N6-(dihydrolipoyl)lysine => Enzyme N6-(lipoyl)lysine. Enzyme N6-(dihydrolipoyl)lysine + NAD+ <=> Enzyme N6-(lipoyl)lysine + NADH + H+ (R07618, EC 1.8.1.4). Catalysed by dihydrolipoyl dehydrogenase: lpd (BCG_0502).
Propanoate <=> Propanoyl phosphate. ATP + Propanoate <=> ADP + Propanoyl phosphate (R01353, EC 2.7.2.1). Catalysed by acetate kinase: ackA (BCG_0448).
beta-Alanine <=> 3-Oxopropanoate. beta-Alanine + 2-Oxoglutarate <=> 3-Oxopropanoate + L-Glutamate (R00908, EC 2.6.1.19). Catalysed by 4-aminobutyrate aminotransferase / (S)-3-amino-2-methylpropionate transaminase / 5-aminovalerate transaminase: gabT (BCG_2612).
Acetyl-CoA => Malonyl-CoA. ATP + Acetyl-CoA + HCO3- <=> ADP + Orthophosphate + Malonyl-CoA (R00742, EC 6.4.1.2). Catalysed by acetyl-CoA carboxylase biotin carboxyl carrier protein: TB7.3_1 (BCG_3248c), TB7.3_2 (BCG_3341c); acetyl-CoA/propionyl-CoA/long-chain acyl-CoA carboxylase, biotin carboxylase, biotin carboxyl carrier protein: accA3; acetyl-CoA/propionyl-CoA carboxylase carboxyl transferase subunit: accD6.
(S)-Methylmalonate semialdehyde => Propanoyl-CoA. (S)-Methylmalonate semialdehyde + CoA + NAD+ <=> Propanoyl-CoA + CO2 + NADH + H+ (R00935, EC 1.2.1.27). Catalysed by malonate-semialdehyde dehydrogenase (acetylating) / methylmalonate-semialdehyde dehydrogenase: mmsA.
Succinate <=> Succinyl-CoA. ATP + Succinate + CoA <=> ADP + Orthophosphate + Succinyl-CoA (R00405, EC 6.2.1.5). Catalysed by succinyl-CoA synthetase alpha subunit: sucD (BCG_1006); succinyl-CoA synthetase beta subunit: sucC (BCG_1005).

## Compounds on the reference map, across all species
Acetyl-CoA; Oxaloacetate; Succinate; Thiamin diphosphate; Malonyl-CoA; Succinyl-CoA; beta-Alanine; Propanoyl-CoA; 2-Oxobutanoate; Glycerone phosphate; Propanoate; (S)-Lactate; 3-Oxopropanoate; (S)-Lactaldehyde; Propanal; Acrylic acid; Methylglyoxal; Propane-1,2-diol; (S)-Methylmalonyl-CoA; Propynoate; Lactoyl-CoA; Propenoyl-CoA; 3-Hydroxypropanoate; (R)-Methylmalonyl-CoA; Methylmalonate; 2-Methylcitrate; beta-Alanyl-CoA; Propanoyl phosphate; (Z)-But-2-ene-1,2,3-tricarboxylate; (2S,3R)-3-Hydroxybutane-1,2,3-tricarboxylate; Hydroxyacetone; 3-Hydroxypropionyl-CoA; Propane-1-ol; Propionyladenylate; 2-Hydroxybutanoic acid; 3-Oxopropionyl-CoA; (S)-Methylmalonate semialdehyde; Enzyme N6-(lipoyl)lysine; Enzyme N6-(dihydrolipoyl)lysine; 2-(alpha-Hydroxypropyl)thiamine diphosphate; Enzyme N6-(S-propyldihydrolipoyl)lysine; 2-Methyl-trans-aconitate

The pathway described above: Propanoate metabolism - Mycobacterium tuberculosis variant bovis BCG Pasteur 1173P2
KEGG pathway mbb00640
Class: Metabolism > Carbohydrate metabolism

## Modules complete in this genome
Propanoyl-CoA metabolism, propanoyl-CoA => succinyl-CoA (M00741)
Methylcitrate cycle (M00982)

## Related pathways
Glycolysis / Gluconeogenesis; Citrate cycle (TCA cycle); Glycine, serine and threonine metabolism; Cysteine and methionine metabolism; Valine, leucine and isoleucine degradation; beta-Alanine metabolism; Pyruvate metabolism; C5-Branched dibasic acid metabolism; Pantothenate and CoA biosynthesis
